One subsystem of 1206734.4 (emmamglass/ProbioticsAndWomensHealth), a genome-scale metabolic model of Nocardia paucivorans NBRC 100373: 9 reactions and 6 genes.
The model file names no subsystems; reactions are grouped by the subsystem or pathway that their identifiers have in BiGG, VMH, KEGG or MetaCyc, so a group may be only a fragment of its pathway.
Gene identifiers with a prefix, such as stre:GZL_p00205, appear to be sequence matches in KEGG and can belong to other species.

1. 2-Hydroxy-5-Methyl-Cis,Cis-Muconate 2-Oxo-5-Methyl-Cis-Muconate Isomerase, EC 5.3.2.-
   2-Hydroxy-5-methyl-cis,cis-muconate <-> 2-Oxo-5-methyl-cis-muconate  (cytosol)
   Genes: stre:GZL_p00205

2. 2-Hydroxy-5-methyl-cis,cis-muconic-semialdehyde formylhydrolase, EC 3.7.1.9
   2-Hydroxy-5-methyl-cis,cis-muconic semialdehyde + H2O -> 2-Hydroxy-cis-hex-2,4-dienoate + Formate + H+  (cytosol)
   Genes: pat:Patl_0074 or hali:BV210_08275 or aeh:Mlg_2456

3. rxn03603, EC 1.14.12.-
   Toluate + NADPH + O2 + H+ -> 4-Methylcyclohexa-3,5-diene-1,2-cis-diol-1-carboxylic acid + NADP  (cytosol)
   Genes: gbi:PG2T_12125

4. rxn03728, EC 1.14.12.-
   o-Toluate + NADH + O2 + H+ -> 1,2-Dihydroxy-6-methylcyclohexa-3,5-dienecarboxylate + NAD  (cytosol)
   Genes: gbi:PG2T_12125

5. benzoate 1,2-dioxygenase, EC 1.14.12.-
   NADH + O2 + H+ + Toluate -> 4-Methylcyclohexa-3,5-diene-1,2-cis-diol-1-carboxylic acid + NAD  (cytosol)
   Genes: gbi:PG2T_12125

6. benzoate 1,2-dioxygenase, EC 1.14.12.-
   m-toluate + NADH + O2 + H+ -> 1,2-Dihydroxy-3-methylcyclohexa-3,5-dienecarboxylate + NAD  (cytosol)
   Genes: gbi:PG2T_12125

7. 4-Methylbenzyl alcohol:NAD+ oxidoreductase, EC 1.1.1.90
   4-Tolylcarbinol + NAD <-> p-Tolualdehyde + NADH + H+  (cytosol)
   Genes: ncy:NOCYR_3305

8. rxn03650, EC 1.1.1.90
   2-Methylbenzyl alcohol + NAD <-> o-Tolualdehyde + NADH + H+  (cytosol)
   Genes: ncy:NOCYR_3305

9. Benzyl alcohol dehydrogenase, EC 1.1.1.90
   3-methylbenzylalcohol + NAD <-> m-Tolualdehyde + NADH + H+  (cytosol)
   Genes: ncy:NOCYR_3305

Subsystem: Xylene degradation